Pseudomonas_E_yamanorum_MAG_01_testmultiplegenomes (TheMEMOLab/SalmonMicrobialGenomeAtlas_SMGA): Lysine biosynthesis
Organism: an organism or community that the file does not name
9 reactions and 11 genes.
The model file names no subsystems; reactions are grouped by the subsystem or pathway that their identifiers have in BiGG, VMH, KEGG or MetaCyc, so a group may be only a fragment of its pathway.

- H2O + N-Succinyl-LL-2,6-diaminoheptanedioate <=> Succinate + LL-2,6-Diaminoheptanedioate in the cytosol. N Succinyl LL 2 6 diaminoheptanedioate amidohydrolase (EC 3.5.1.18), encoded by Pseudomonas_E_yamanorum_MAG_01__testmultiplegenomes.RAST.CDS.3356 or Pseudomonas_E_yamanorum_MAG_01__testmultiplegenomes.RAST.CDS.566.
- LL-2,6-Diaminoheptanedioate <=> 26dap_M in the cytosol. LL 2 6 Diaminoheptanedioate 2 epimerase (EC 5.1.1.7), encoded by Pseudomonas_E_yamanorum_MAG_01__testmultiplegenomes.RAST.CDS.3307 or Pseudomonas_E_yamanorum_MAG_01__testmultiplegenomes.RAST.CDS.457.
- H+ + 26dap_M => CO2 + L-Lysine in the cytosol. meso 2 6 diaminoheptanedioate carboxy lyase L lysine forming (EC 4.1.1.20), encoded by Pseudomonas_E_yamanorum_MAG_01__testmultiplegenomes.RAST.CDS.3308.
- ATP + 26dap_M + UDP-N-acetylmuramoyl-L-alanyl-D-glutamate => H+ + ADP + Phosphate + UDP-N-acetylmuramoyl-L-alanyl-D-gamma-glutamyl-meso-2,6-diaminopimelate in the cytosol. UDP N acetylmuramoyl L alanyl D glutamate L meso 2 6 diaminoheptanedioate gamma ligase ADP forming (EC 6.3.2.13), encoded by Pseudomonas_E_yamanorum_MAG_01__testmultiplegenomes.RAST.CDS.2984.
- ATP + D-Alanyl-D-alanine + UDP-N-acetylmuramoyl-L-alanyl-D-gamma-glutamyl-meso-2,6-diaminopimelate => H+ + ADP + Phosphate + UDP-N-acetylmuramoyl-L-alanyl-D-glutamyl-meso-2,6-diaminopimeloyl-D-alanyl-D-alanine in the cytosol. UDP N acetylmuramoyl L alanyl D glutamyl meso 2 6 diaminoheptanedioate D alanyl D alanine ligaseADP forming (EC 6.3.2.10, 6.3.2.15), encoded by Pseudomonas_E_yamanorum_MAG_01__testmultiplegenomes.RAST.CDS.2985.
- l2a6o => H2O + H+ + 2,3,4,5-Tetrahydrodipicolinate in the cytosol. R04336 (EC 3.5.99.-), encoded by unknown gene.
- H2O + Succinyl-CoA + 2,3,4,5-Tetrahydrodipicolinate => CoA + N-Succinyl-2-L-amino-6-oxoheptanedioate in the cytosol. Succinyl CoA 2 3 4 5 tetrahydropyridine 2 6 dicarboxylate N succinyltransferase (EC 2.3.1.117), encoded by Pseudomonas_E_yamanorum_MAG_01__testmultiplegenomes.RAST.CDS.1880.
- 2-Oxoglutarate + N-Succinyl-LL-2,6-diaminoheptanedioate <=> L-Glutamate + N-Succinyl-2-L-amino-6-oxoheptanedioate in the cytosol. N Succinyl L 2 6 diaminoheptanedioate 2 oxoglutarate amino transferase (EC 2.6.1.17), encoded by Pseudomonas_E_yamanorum_MAG_01__testmultiplegenomes.RAST.CDS.1883.
- Pyruvate + L-Aspartate 4-semialdehyde <=> H2O + H+ + 2,3-Dihydrodipicolinate in the cytosol. L aspartate 4 semialdehyde hydro lyase adding pyruvate and cyclizing 2S 4S 4 hydroxy 2 3 4 5 tetrahydrodipicolinate forming (EC 4.3.3.7), encoded by Pseudomonas_E_yamanorum_MAG_01__testmultiplegenomes.RAST.CDS.1424 or Pseudomonas_E_yamanorum_MAG_01__testmultiplegenomes.RAST.CDS.1968.